SRR9221913.asm1 (Gibbons-Lab/2021_microbiome_course_data): Valine, leucine and isoleucine degradation
Organism: an organism or community that the file does not name
9 reactions and 5 genes.
The model file names no subsystems; reactions are grouped by the subsystem or pathway that their identifiers have in BiGG, VMH, KEGG or MetaCyc, so a group may be only a fragment of its pathway.

reaction | equation | compartment | EC | gene rule | PMID
ECOAH12: 3-hydroxyacyl-CoA dehydratase (3-hydroxyisobutyryl-CoA) (mitochondria) | 2-Methylprop-2-enoyl-CoA + H2O → (S)-3-Hydroxyisobutyryl-CoA | cytosol | 4.2.1.17 | k141_58_474 | -
ECOAH9ir: 2 Methylprop 2 enoyl CoA  2 Methylbut 2 enoyl CoA | Trans-2-Methylbut-2-enoyl-CoA + H2O → (S)-3-Hydroxy-2-methylbutyryl-CoA | cytosol | 4.2.1.17 | k141_58_474 | -
HACD9: 3 hydroxyacyl CoA dehydrogenase  2 Methylacetoacetyl CoA | (S)-3-Hydroxy-2-methylbutyryl-CoA + Nicotinamide adenine dinucleotide ⇌ 2-Methyl-3-acetoacetyl-CoA + H+ + Nicotinamide adenine dinucleotide - reduced | cytosol | 1.1.1.178, 1.1.1.35 | k141_58_123 or k141_58_474 | -
MACCOAT: 2-Methylacetyl-CoA thiolase | 2-Methyl-3-acetoacetyl-CoA + Coenzyme A → Acetyl-CoA + Propanoyl-CoA | cytosol | 2.3.1.16, 2.3.1.9 | k141_58_198 | -
MCCC: Methylcrotonoyl-CoA carboxylase | 3-Methylbut-2-enoyl-CoA + ATP + Bicarbonate → 3-Methylglutaconyl-CoA + ADP + H+ + Phosphate | cytosol | 6.4.1.4 | k141_52_32 | -
MGCH: Methylglutaconyl-CoA hydratase | 3-Methylglutaconyl-CoA + H2O ⇌ Hydroxymethylglutaryl CoA | cytosol | 4.2.1.18 | - | -
OIVD1r: 2-oxoisovalerate dehydrogenase (acylating; 4-methyl-2-oxopentaoate) | 4-Methyl-2-oxopentanoate + Coenzyme A + Nicotinamide adenine dinucleotide ⇌ CO2 + Isovaleryl-CoA + Nicotinamide adenine dinucleotide - reduced | cytosol | 1.2.1.25 | k141_26_54 | -
OIVD2: 2-oxoisovalerate dehydrogenase (acylating; 3-methyl-2-oxobutanoate) | 3-Methyl-2-oxobutanoate + Coenzyme A + Nicotinamide adenine dinucleotide → CO2 + Isobutyryl-CoA + Nicotinamide adenine dinucleotide - reduced | cytosol | 1.2.1.25 | k141_26_54 | -
OIVD3: 2-oxoisovalerate dehydrogenase (acylating; 3-methyl-2-oxopentanoate) | (S)-3-Methyl-2-oxopentanoate + Coenzyme A + Nicotinamide adenine dinucleotide → 2-Methylbutanoyl-CoA + CO2 + Nicotinamide adenine dinucleotide - reduced | cytosol | 1.2.1.25 | k141_26_54 | -